Reactions with no subsystem in Prevotella melaninogenica ATCC 25845 (part 1 of 2)
Subsystem of Prevotella_melaninogenica_ATCC_25845_SEED_model (Waschina/gapseqEval), a genome-scale metabolic model of Prevotella melaninogenica ATCC 25845. It holds 258 reactions and 167 genes.

1. FACOAL160(ISO) (rxn05250_c0), EC 6.2.1.3
   ATP + CoA + fa6 -> PPi + AMP + fa6coa  (cytosol_0)
   Genes: fig|553174.6.peg.1920 or fig|553174.6.peg.1230 or fig|553174.6.peg.1687

2. 14-methyl-pentadecanoyl-ACP:[acyl-carrier-protein] transferase (rxn05456_c0), EC 2.3.1.0
   CoA + 2 H+ + 14-methyl-pentadecanoyl-ACP <-> fa6coa + ACP  (cytosol_0)
   Genes: fig|553174.6.peg.1893

3. Acyl carrier protein acetyltransferase (rxn05457_c0)
   CoA + Myristoyl-ACP <-> Myristoyl-CoA + ACP  (cytosol_0)
   Genes: fig|553174.6.peg.1893

4. stearyl-ACP:[acyl-carrier-protein] transferase (rxn05459_c0), EC 2.3.1.3
   CoA + H+ + Octodecanoyl-ACP <-> strcoa + ACP  (cytosol_0)
   Genes: fig|553174.6.peg.1893

5. 13-methyl-tetra-decanoyl-ACP:[acyl-carrier-protein] transferase (rxn05453_c0), EC 2.3.1.0
   CoA + 2 H+ + 13-methyl-tetra-decanoyl-ACP <-> fa3coa + ACP  (cytosol_0)
   Genes: fig|553174.6.peg.1893

6. 2-methylbutanoyl-CoA:[acyl-carrier-protein] transferase (rxn05358_c0), EC 2.3.1.0
   2-Methylbutyryl-CoA + ACP <-> CoA + H+ + 2-methylbutyryl-ACP  (cytosol_0)
   Genes: fig|553174.6.peg.1893

7. 4-methyl-3-oxo-hexanoyl-ACP:malonyl-[acyl-carrier-protein] C-acyltransferase (decarboxylating) (rxn05359_c0), EC 2.3.1.0
   Malonyl-acyl-carrierprotein- + 2-methylbutyryl-ACP -> CO2 + ACP + 4-methyl-3-oxo-hexanoyl-ACP  (cytosol_0)
   Genes: fig|553174.6.peg.4 and fig|553174.6.peg.1180

8. 2-methylpropionyl-CoA:[acyl-carrier-protein] transferase (rxn05408_c0), EC 2.3.1.0
   Isobutyryl-CoA + ACP <-> CoA + H+ + isobutyryl-ACP  (cytosol_0)
   Genes: fig|553174.6.peg.1893

9. 2-methylpropionyl-ACP:malonyl-[acyl-carrier-protein] C-acyltransferase (decarboxylating) (rxn05409_c0), EC 2.3.1.0
   Malonyl-acyl-carrierprotein- + isobutyryl-ACP -> CO2 + ACP + 4-methyl-3-oxo-pentanoyl-ACP  (cytosol_0)
   Genes: fig|553174.6.peg.4 and fig|553174.6.peg.1180

10. 14-methyl-hexa-decanoyl-ACP:[acyl-carrier-protein] transferase (rxn05452_c0), EC 2.3.1.0
   CoA + 2 H+ + 14-methyl-hexa-decanoyl-ACP <-> fa12coa + ACP  (cytosol_0)
   Genes: fig|553174.6.peg.1893

11. anteisoheptadecanoyl-glycerol-3-phosphate O-acyltransferase (rxn10206_c0), EC 2.3.1.15
   Glycerol-3-phosphate + fa12coa -> 1-anteisoheptadecanoyl-sn-glycerol 3-phosphate + CoA  (cytosol_0)
   Genes: unknown gene

12. anteisoheptadecanoyl-1-acylglycerol-3-phosphate O-acyltransferase (rxn10215_c0), EC 2.3.1.51
   fa12coa + 1-anteisoheptadecanoyl-sn-glycerol 3-phosphate -> H+ + CoA + 1,2-dianteisoheptadecanoyl-sn-glycerol 3-phosphate  (cytosol_0)
   Genes: unknown gene

13. anteisoheptadecanoyl-phosphatidate cytidylyltransferase (rxn10221_c0), EC 2.7.7.41
   CTP + 1,2-dianteisoheptadecanoyl-sn-glycerol 3-phosphate <-> PPi + H+ + CDP-1,2-dianteisoheptadecanoylglycerol  (cytosol_0)
   Genes: fig|553174.6.peg.1047

14. anteisoheptadecanoyl-CDPdiacylglycerol-serine O-phosphatidyltransferase (rxn10227_c0), EC 2.7.8.8
   L-Serine + CDP-1,2-dianteisoheptadecanoylglycerol -> CMP + 2 H+ + Dianteisoheptadecanoylphosphatidylserine  (cytosol_0)
   Genes: fig|553174.6.peg.447

15. anteisoheptadecanoyl-phosphatidylserine decarboxylase (rxn10233_c0), EC 4.1.1.65
   2 H+ + Dianteisoheptadecanoylphosphatidylserine <-> CO2 + Dianteisoheptadecanoylphosphatidylethanolamine  (cytosol_0)
   Genes: fig|553174.6.peg.446

16. GramNegativeBiomass auto biomass (bio1)
   0.0131382 dCTP + 0.352233 L-Valine + 0.00309647 GSH + 0.241799 L-Isoleucine + 0.00309647 ACP + 0.50987 Glycine + 0.0908319 UTP + 0.127801 L-Methionine + 0.00309647 Ubiquinone-8 + 0.00309647 Ca2+ + 0.0250106 core oligosaccharide lipid A + RNA transcription + 0.00309647 NADP + 0.219088 L-Glutamate + 0.179456 L-Serine + 0.00309647 FAD + 0.00309647 Cu2+ + 0.010648 Stearoylcardiolipin (B. subtilis) + 0.184355 L-Proline + 0.285438 L-Lysine + 0.00309647 Riboflavin + 0.0250106 Peptidoglycan polymer (n subunits) + 0.0131382 dGTP + 0.00309647 Fe2+ + 0.00309647 Co2+ + 0.200831 L-Asparagine + 0.00309647 10-Formyltetrahydrofolate + 0.010648 Dianteisoheptadecanoylphosphatidylethanolamine + 0.00309647 Siroheme + 0.0792636 L-Histidine + 0.00309647 Tetrahydrofolate + 0.00309647 S-Adenosyl-L-methionine + 0.00309647 Calomide + 0.010648 Anteisoheptadecanoylcardiolipin (B. subtilis) + 0.00309647 Zn2+ + 0.0841036 CTP + 0.00309647 Spermidine + 0.246697 L-Arginine + 0.0761465 L-Cysteine + 0.010648 Diisoheptadecanoylphosphatidylethanolamine + 0.00309647 Mg + 35.5403 H2O + Protein biosynthesis + 0.00309647 Mn2+ + 0.00309647 Heme + 0.010648 Diisoheptadecanoylphosphatidylglycerol + 0.00309647 Cl- + 0.120677 L-Tyrosine + 0.00309647 K+ + 0.154519 L-Phenylalanine + 0.0472019 L-Tryptophan + 0.200831 L-Aspartate + 0.00309647 CoA + 0.0189062 dATP + 0.0189062 TTP + 0.375389 L-Leucine + 0.010648 Dianteisoheptadecanoylphosphatidylglycerol + 0.00309647 2-Demethylmenaquinone 8 + 0.00309647 TPP + 0.00309647 Putrescine + 0.00309647 NAD + 0.0250106 Bactoprenyl diphosphate + 40.1102 ATP + 0.010648 Isoheptadecanoylcardiolipin (B. subtilis) + 0.00309647 Menaquinone 8 + 0.00309647 Sulfate + 0.00309647 5-Methyltetrahydrofolate + 0.010648 Phosphatidylglycerol dioctadecanoyl + 0.010648 phosphatidylethanolamine dioctadecanoyl + 0.00309647 fe3 + 0.427934 L-Alanine + 0.00309647 Pyridoxal phosphate + DNA replication + 0.219088 L-Glutamine + 0.135407 GTP + 0.211073 L-Threonine -> 0.00309647 Dimethylbenzimidazole + 0.00309647 apo-ACP + 40 H+ + Biomass + 0.00309647 Cobinamide + 40 ADP + 39.9969 Phosphate + 0.484607 PPi + 0.0250106 Peptidoglycan polymer (n-1 subunits)  (cytosol_0)

17. Peptidoglycan subunit synthesis (rxn10199_c0)
   Undecaprenyl-diphospho-N-acetylmuramoyl--N-acetylglucosamine-L-ala-D-glu-meso-2-6-diaminopimeloyl-D-ala-D-ala + Peptidoglycan polymer (n-1 subunits) <-> Bactoprenyl diphosphate + Peptidoglycan polymer (n subunits)  (cytosol_0)
   Genes: fig|553174.6.peg.808

18. anteisoheptadecanoyl-CDPdiacylglycerol:sn-glycerol-3-phosphate 3-phosphatidyltransferase (rxn10260_c0), EC 2.7.8.5
   CDP-1,2-dianteisoheptadecanoylglycerol + Glycerol-3-phosphate -> CMP + Dianteisoheptadecanoylphosphatidylglycerophosphate  (cytosol_0)
   Genes: unknown gene

19. anteisoheptadecanoyl-Phosphatidylglycerophosphate phosphohydrolase (rxn10266_c0), EC 3.1.3.27
   H2O + Dianteisoheptadecanoylphosphatidylglycerophosphate -> Phosphate + Dianteisoheptadecanoylphosphatidylglycerol + H+  (cytosol_0)
   Genes: unknown gene

20. anteisoheptadecanoyl-cardiolipin synthase (rxn10338_c0)
   2 Dianteisoheptadecanoylphosphatidylglycerol -> Glycerol + Anteisoheptadecanoylcardiolipin (B. subtilis)  (cytosol_0)
   Genes: unknown gene

21. Glycerophosphodiester phosphodiesterase (Glycerophosphoglycerol) (rxn08669_c0), EC 3.1.4.46
   Glycerol + Glycerol-3-phosphate + H+ -> H2O + Glycerophosphoglycerol  (cytosol_0)
   Genes: unknown gene

22. Lysophospholipase L1 (2-acylglycerophosphoglycerol, n-C18:0) (periplasm) (rxn08815_c0), EC 3.1.1.5
   ocdca + H+ + Glycerophosphoglycerol -> 1-Acyl-sn-glycero-3-phosphoglycerol octadecanoyl + H2O  (cytosol_0)
   Genes: unknown gene

23. Phospholipase A2 (phosphatidylglycerol, n-C18:0) (periplasm) (rxn09163_c0), EC 3.1.1.4
   ocdca + 1-Acyl-sn-glycero-3-phosphoglycerol octadecanoyl + H+ -> H2O + Phosphatidylglycerol dioctadecanoyl  (cytosol_0)
   Genes: unknown gene

24. stearoyl-cardiolipin synthase (rxn10336_c0)
   2 Phosphatidylglycerol dioctadecanoyl -> Stearoylcardiolipin (B. subtilis) + Glycerol  (cytosol_0)
   Genes: unknown gene

25. 12-methyl-tetra-decanoyl-ACP:[acyl-carrier-protein] transferase (rxn05451_c0), EC 2.3.1.0
   CoA + 2 H+ + 12-methyl-tetra-decanoyl-ACP <-> fa4coa + ACP  (cytosol_0)
   Genes: fig|553174.6.peg.1893

26. 12-methyl-tridecanoyl-ACP:[acyl-carrier-protein] transferase (rxn05455_c0), EC 2.3.1.0
   CoA + 2 H+ + 12-methyl-tridecanoyl-ACP <-> fa1coa + ACP  (cytosol_0)
   Genes: fig|553174.6.peg.1893

27. 15-methyl-hexa-decanoyl-ACP:[acyl-carrier-protein] transferase (rxn05454_c0), EC 2.3.1.0
   CoA + 2 H+ + 15-methyl-hexa-decanoyl-ACP <-> fa11coa + ACP  (cytosol_0)
   Genes: fig|553174.6.peg.1893

28. isoheptadecanoyl-1-acylglycerol-3-phosphate O-acyltransferase (rxn10214_c0), EC 2.3.1.51
   fa11coa + 1-isoheptadecanoyl-sn-glycerol 3-phosphate -> H+ + CoA + 1,2-diisoheptadecanoyl-sn-glycerol 3-phosphate  (cytosol_0)
   Genes: unknown gene

29. isoheptadecanoyl-phosphatidate cytidylyltransferase (rxn10220_c0), EC 2.7.7.41
   CTP + 1,2-diisoheptadecanoyl-sn-glycerol 3-phosphate <-> PPi + H+ + CDP-1,2-diisoheptadecanoylglycerol  (cytosol_0)
   Genes: fig|553174.6.peg.1047

30. isoheptadecanoyl-CDPdiacylglycerol-serine O-phosphatidyltransferase (rxn10226_c0), EC 2.7.8.8
   L-Serine + CDP-1,2-diisoheptadecanoylglycerol -> CMP + 2 H+ + Diisoheptadecanoylphosphatidylserine  (cytosol_0)
   Genes: fig|553174.6.peg.447

31. isoheptadecanoyl-phosphatidylserine decarboxylase (rxn10232_c0), EC 4.1.1.65
   2 H+ + Diisoheptadecanoylphosphatidylserine <-> CO2 + Diisoheptadecanoylphosphatidylethanolamine  (cytosol_0)
   Genes: fig|553174.6.peg.446

32. isoheptadecanoyl-CDPdiacylglycerol:sn-glycerol-3-phosphate 3-phosphatidyltransferase (rxn10259_c0), EC 2.7.8.5
   Glycerol-3-phosphate + CDP-1,2-diisoheptadecanoylglycerol -> Diisoheptadecanoylphosphatidylglycerophosphate + CMP  (cytosol_0)
   Genes: unknown gene

33. isoheptadecanoyl-Phosphatidylglycerophosphate phosphohydrolase (rxn10265_c0), EC 3.1.3.27
   Diisoheptadecanoylphosphatidylglycerophosphate + H2O -> Diisoheptadecanoylphosphatidylglycerol + H+ + Phosphate  (cytosol_0)
   Genes: unknown gene

34. isoheptadecanoyl-cardiolipin synthase (rxn10337_c0)
   2 Diisoheptadecanoylphosphatidylglycerol -> Isoheptadecanoylcardiolipin (B. subtilis) + Glycerol  (cytosol_0)
   Genes: unknown gene

35. isoheptadecanoyl-glycerol-3-phosphate O-acyltransferase (rxn10205_c0), EC 2.3.1.15
   Glycerol-3-phosphate + fa11coa -> 1-isoheptadecanoyl-sn-glycerol 3-phosphate + CoA  (cytosol_0)
   Genes: unknown gene

36. 3-methylbutanoyl-CoA:[acyl-carrier-protein] transferase (rxn05383_c0), EC 2.3.1.0
   Isovaleryl-CoA + ACP <-> CoA + H+ + isovaleryl-ACP  (cytosol_0)
   Genes: fig|553174.6.peg.1893

37. 3-methylbutanoyl-ACP:malonyl-[acyl-carrier-protein] C-acyltransferase (decarboxylating) (rxn05384_c0), EC 2.3.1.0
   Malonyl-acyl-carrierprotein- + isovaleryl-ACP -> CO2 + ACP + 5-methyl-3-oxo-hexanoyl-ACP  (cytosol_0)
   Genes: fig|553174.6.peg.4 and fig|553174.6.peg.1180

38. fatty-acyl-ACP synthase (n-C14:0ACP), mitochondrial (rxn09436_c0)
   CO2 + Myristoyl-ACP + 2 NADP + H2O + ACP -> 2 H+ + 2 NADPH + Malonyl-acyl-carrierprotein- + Dodecanoyl-ACP  (cytosol_0)
   Genes: unknown gene

39. 7-methyl-octanoyl-ACP:malonyl-[acyl-carrier-protein] C-acyltransferase (decarboxylating) (rxn05392_c0), EC 2.3.1.0
   Malonyl-acyl-carrierprotein- + 7-methyl-octanoyl-ACP -> CO2 + ACP + 9-methyl-3-oxo-decanoyl-ACP  (cytosol_0)
   Genes: fig|553174.6.peg.1180 and fig|553174.6.peg.4

40. 9-methyl-3-oxo-decanoyl-ACP:NADP+ oxidoreductase (rxn05393_c0), EC 1.1.1.0
   H+ + NADPH + 9-methyl-3-oxo-decanoyl-ACP -> NADP + 9-methyl-3-hydroxy-decanoyl-ACP  (cytosol_0)
   Genes: unknown gene

41. 9-methyl-3-hydroxy-decanoyl-ACP hydro-lyase (rxn05394_c0), EC 4.2.1.0
   9-methyl-3-hydroxy-decanoyl-ACP -> 9-methyl-trans-dec-2-enoyl-ACP + H2O  (cytosol_0)
   Genes: unknown gene

42. 9-methyl-trans-dec-2-enoyl-ACP:NAD+ oxidoreductase (A-specific) (rxn05441_c0), EC 1.3.1.0
   NADH + H+ + 9-methyl-trans-dec-2-enoyl-ACP -> NAD + 9-methyl-decanoyl-ACP  (cytosol_0)
   Genes: fig|553174.6.peg.1243

43. 9-methyl-decanoyl-ACP:malonyl-[acyl-carrier-protein] C-acyltransferase (decarboxylating) (rxn05396_c0), EC 2.3.1.0
   Malonyl-acyl-carrierprotein- + 9-methyl-decanoyl-ACP -> CO2 + ACP + 11-methyl-3-oxo-dodecanoyl-ACP  (cytosol_0)
   Genes: fig|553174.6.peg.4 and fig|553174.6.peg.1180

44. 11-methyl-3-oxo-dodecanoyl-ACP:NADP+ oxidoreductase (rxn05397_c0), EC 1.1.1.0
   H+ + NADPH + 11-methyl-3-oxo-dodecanoyl-ACP -> NADP + 11-methyl-3-hydroxy-dodecanoyl-ACP  (cytosol_0)
   Genes: unknown gene

45. 11-methyl-3-hydroxy-dodecanoyl-ACP hydro-lyase (rxn05398_c0), EC 4.2.1.0
   11-methyl-3-hydroxy-dodecanoyl-ACP -> 11-methyl-trans-dodec-2-enoyl-ACP + H2O  (cytosol_0)
   Genes: unknown gene

46. 11-methyl-trans-dodec-2-enoyl-ACP:NAD+ oxidoreductase (A-specific) (rxn05442_c0), EC 1.3.1.0
   NADH + H+ + 11-methyl-trans-dodec-2-enoyl-ACP -> NAD + 11-methyl-dodecanoyl-ACP  (cytosol_0)
   Genes: fig|553174.6.peg.1243

47. 11-methyl-dodecanoyl-ACP:malonyl-[acyl-carrier-protein] C-acyltransferase (decarboxylating) (rxn05400_c0), EC 2.3.1.0
   Malonyl-acyl-carrierprotein- + 11-methyl-dodecanoyl-ACP -> CO2 + ACP + 13-methyl-3-oxo-tetra-decanoyl-ACP  (cytosol_0)
   Genes: fig|553174.6.peg.1180 and fig|553174.6.peg.4

48. 13-methyl-3-oxo-tetra-decanoyl-ACP:NADP+ oxidoreductase (rxn05401_c0), EC 1.1.1.0
   NADPH + 13-methyl-3-oxo-tetra-decanoyl-ACP + H+ -> 13-methyl-3-hydroxy-tetra-decanoyl-ACP + NADP  (cytosol_0)
   Genes: unknown gene

49. 13-methyl-3-hydroxy-tetra-decanoyl-ACP hydro-lyase (rxn05402_c0), EC 4.2.1.0
   13-methyl-3-hydroxy-tetra-decanoyl-ACP -> H2O + 13-methyl-trans-tetra-dec-2-enoyl-ACP  (cytosol_0)
   Genes: unknown gene

50. 13-methyl-trans-tetra-dec-2-enoyl-ACP:NAD+ oxidoreductase (A-specific) (rxn05443_c0), EC 1.3.1.0
   NADH + H+ + 13-methyl-trans-tetra-dec-2-enoyl-ACP -> NAD + 13-methyl-tetra-decanoyl-ACP  (cytosol_0)
   Genes: fig|553174.6.peg.1243

51. 13-methyl-tetra-decanoyl-ACP:malonyl-[acyl-carrier-protein] C-acyltransferase (decarboxylating) (rxn05404_c0), EC 2.3.1.0
   Malonyl-acyl-carrierprotein- + 13-methyl-tetra-decanoyl-ACP -> CO2 + ACP + 15-methyl-3-oxo-hexa-decanoyl-ACP  (cytosol_0)
   Genes: fig|553174.6.peg.1180 and fig|553174.6.peg.4

52. 15-methyl-3-oxo-hexa-decanoyl-ACP:NADP+ oxidoreductase (rxn05405_c0), EC 1.1.1.0
   15-methyl-3-oxo-hexa-decanoyl-ACP + NADPH + H+ -> 15-methyl-3-hydroxy-hexa-decanoyl-ACP + NADP  (cytosol_0)
   Genes: unknown gene

53. 15-methyl-3-hydroxy-hexa-decanoyl-ACP hydro-lyase (rxn05406_c0), EC 4.2.1.0
   15-methyl-3-hydroxy-hexa-decanoyl-ACP -> 15-methyl-trans-hexa-dec-2-enoyl-ACP + H2O  (cytosol_0)
   Genes: unknown gene

54. 15-methyl-trans-hexa-dec-2-enoyl-ACP:NAD+ oxidoreductase (A-specific) (rxn05444_c0), EC 1.3.1.0
   NADH + H+ + 15-methyl-trans-hexa-dec-2-enoyl-ACP -> NAD + 15-methyl-hexa-decanoyl-ACP  (cytosol_0)
   Genes: fig|553174.6.peg.1243

55. 6-methyl-octanoyl-ACP:malonyl-[acyl-carrier-protein] C-acyltransferase (decarboxylating) (rxn05367_c0), EC 2.3.1.0
   Malonyl-acyl-carrierprotein- + 6-methyl-octanoyl-ACP -> CO2 + ACP + 8-methyl-3-oxo-decanoyl-ACP  (cytosol_0)
   Genes: fig|553174.6.peg.1180 and fig|553174.6.peg.4

56. 8-methyl-3-oxo-decanoyl-ACP:NADP+ oxidoreductase (rxn05368_c0), EC 1.1.1.0
   H+ + NADPH + 8-methyl-3-oxo-decanoyl-ACP -> 8-methyl-3-hydroxy-decanoyl-ACP + NADP  (cytosol_0)
   Genes: unknown gene

57. 8-methyl-3-hydroxy-decanoyl-ACP hydro-lyase (rxn05369_c0), EC 4.2.1.0
   8-methyl-3-hydroxy-decanoyl-ACP -> 8-methyl-trans-dec-2-enoyl-ACP + H2O  (cytosol_0)
   Genes: unknown gene

58. 8-methyl-trans-dec-2-enoyl-ACP:NAD+ oxidoreductase (A-specific) (rxn05435_c0), EC 1.3.1.0
   NADH + H+ + 8-methyl-trans-dec-2-enoyl-ACP -> NAD + 8-methyl-decanoyl-ACP  (cytosol_0)
   Genes: fig|553174.6.peg.1243

59. 8-methyl-decanoyl-ACP:malonyl-[acyl-carrier-protein] C-acyltransferase (decarboxylating) (rxn05371_c0), EC 2.3.1.0
   Malonyl-acyl-carrierprotein- + 8-methyl-decanoyl-ACP -> CO2 + ACP + 10-methyl-3-oxo-dodecanoyl-ACP  (cytosol_0)
   Genes: fig|553174.6.peg.1180 and fig|553174.6.peg.4

60. 10-methyl-3-oxo-dodecanoyl-ACP:NADP+ oxidoreductase (rxn05372_c0), EC 1.1.1.0
   10-methyl-3-oxo-dodecanoyl-ACP + NADPH + H+ -> NADP + 10-methyl-3-hydroxy-dodecanoyl-ACP  (cytosol_0)
   Genes: unknown gene

61. 10-methyl-3-hydroxy-dodecanoyl-ACP hydro-lyase (rxn05373_c0), EC 4.2.1.0
   10-methyl-3-hydroxy-dodecanoyl-ACP -> 10-methyl-trans-dodec-2-enoyl-ACP + H2O  (cytosol_0)
   Genes: unknown gene

62. 10-methyl-trans-dodec-2-enoyl-ACP:NAD+ oxidoreductase (A-specific) (rxn05436_c0), EC 1.3.1.0
   NADH + H+ + 10-methyl-trans-dodec-2-enoyl-ACP -> NAD + 10-methyl-dodecanoyl-ACP  (cytosol_0)
   Genes: fig|553174.6.peg.1243

63. 10-methyl-dodecanoyl-ACP:malonyl-[acyl-carrier-protein] C-acyltransferase (decarboxylating) (rxn05375_c0), EC 2.3.1.0
   Malonyl-acyl-carrierprotein- + 10-methyl-dodecanoyl-ACP -> CO2 + ACP + 12-methyl-3-oxo-tetra-decanoyl-ACP  (cytosol_0)
   Genes: fig|553174.6.peg.4 and fig|553174.6.peg.1180

64. 12-methyl-3-oxo-tetra-decanoyl-ACP:NADP+ oxidoreductase (rxn05376_c0), EC 1.1.1.0
   12-methyl-3-oxo-tetra-decanoyl-ACP + H+ + NADPH -> 12-methyl-3-hydroxy-tetra-decanoyl-ACP + NADP  (cytosol_0)
   Genes: unknown gene

65. 12-methyl-3-hydroxy-tetra-decanoyl-ACP hydro-lyase (rxn05377_c0), EC 4.2.1.0
   12-methyl-3-hydroxy-tetra-decanoyl-ACP -> H2O + 12-methyl-trans-tetra-dec-2-enoyl-ACP  (cytosol_0)
   Genes: unknown gene

66. 12-methyl-trans-tetra-dec-2-enoyl-ACP:NAD+ oxidoreductase (A-specific) (rxn05437_c0), EC 1.3.1.0
   NADH + H+ + 12-methyl-trans-tetra-dec-2-enoyl-ACP -> NAD + 12-methyl-tetra-decanoyl-ACP  (cytosol_0)
   Genes: fig|553174.6.peg.1243

67. 12-methyl-tetra-decanoyl-ACP:malonyl-[acyl-carrier-protein] C-acyltransferase (decarboxylating) (rxn05379_c0), EC 2.3.1.0
   Malonyl-acyl-carrierprotein- + 12-methyl-tetra-decanoyl-ACP -> CO2 + ACP + 14-methyl-3-oxo-hexa-decanoyl-ACP  (cytosol_0)
   Genes: fig|553174.6.peg.1180 and fig|553174.6.peg.4

68. 14-methyl-3-oxo-hexa-decanoyl-ACP:NADP+ oxidoreductase (rxn05380_c0), EC 1.1.1.0
   H+ + NADPH + 14-methyl-3-oxo-hexa-decanoyl-ACP -> 14-methyl-3-hydroxy-hexa-decanoyl-ACP + NADP  (cytosol_0)
   Genes: unknown gene

69. 14-methyl-3-hydroxy-hexa-decanoyl-ACP hydro-lyase (rxn05381_c0), EC 4.2.1.0
   14-methyl-3-hydroxy-hexa-decanoyl-ACP -> H2O + 14-methyl-trans-hexa-dec-2-enoyl-ACP  (cytosol_0)
   Genes: unknown gene

70. 14-methyl-trans-hexa-dec-2-enoyl-ACP:NAD+ oxidoreductase (A-specific) (rxn05438_c0), EC 1.3.1.0
   NADH + H+ + 14-methyl-trans-hexa-dec-2-enoyl-ACP -> NAD + 14-methyl-hexa-decanoyl-ACP  (cytosol_0)
   Genes: fig|553174.6.peg.1243

71. 4-methyl-pentanoyl-ACP:malonyl-[acyl-carrier-protein] C-acyltransferase (decarboxylating) (rxn05413_c0), EC 2.3.1.0
   Malonyl-acyl-carrierprotein- + 4-methyl-pentanoyl-ACP -> CO2 + ACP + 6-methyl-3-oxo-heptanoyl-ACP  (cytosol_0)
   Genes: fig|553174.6.peg.4 and fig|553174.6.peg.1180

72. 6-methyl-heptanoyl-ACP:malonyl-[acyl-carrier-protein] C-acyltransferase (decarboxylating) (rxn05417_c0), EC 2.3.1.0
   Malonyl-acyl-carrierprotein- + 6-methyl-heptanoyl-ACP -> CO2 + ACP + 8-methyl-3-oxo-nonanoyl-ACP  (cytosol_0)
   Genes: fig|553174.6.peg.1180 and fig|553174.6.peg.4

73. 12-methyl-tridecanoyl-ACP:malonyl-[acyl-carrier-protein] C-acyltransferase (decarboxylating) (rxn05429_c0), EC 2.3.1.0
   Malonyl-acyl-carrierprotein- + 12-methyl-tridecanoyl-ACP -> CO2 + ACP + 14-methyl-3-oxo-pentadecanoyl-ACP  (cytosol_0)
   Genes: fig|553174.6.peg.4 and fig|553174.6.peg.1180

74. 5-methyl-hexanoyl-ACP:malonyl-[acyl-carrier-protein] C-acyltransferase (decarboxylating) (rxn05388_c0), EC 2.3.1.0
   Malonyl-acyl-carrierprotein- + 5-methyl-hexanoyl-ACP -> CO2 + ACP + 7-methyl-3-oxo-octanoyl-ACP  (cytosol_0)
   Genes: fig|553174.6.peg.4 and fig|553174.6.peg.1180

75. 7-methyl-3-oxo-octanoyl-ACP:NADP+ oxidoreductase (rxn05389_c0), EC 1.1.1.0
   7-methyl-3-oxo-octanoyl-ACP + NADPH + H+ -> 7-methyl-3-hydroxy-octanoyl-ACP + NADP  (cytosol_0)
   Genes: unknown gene

76. 7-methyl-3-hydroxy-octanoyl-ACP hydro-lyase (rxn05390_c0), EC 4.2.1.0
   7-methyl-3-hydroxy-octanoyl-ACP -> H2O + 7-methyl-trans-oct-2-enoyl-ACP  (cytosol_0)
   Genes: unknown gene

77. 7-methyl-trans-oct-2-enoyl-ACP:NAD+ oxidoreductase (A-specific) (rxn05440_c0), EC 1.3.1.0
   NADH + H+ + 7-methyl-trans-oct-2-enoyl-ACP -> NAD + 7-methyl-octanoyl-ACP  (cytosol_0)
   Genes: fig|553174.6.peg.1243

78. 4-methyl-hexanoyl-ACP:malonyl-[acyl-carrier-protein] C-acyltransferase (decarboxylating) (rxn05363_c0), EC 2.3.1.0
   Malonyl-acyl-carrierprotein- + 4-methyl-hexanoyl-ACP -> CO2 + ACP + 6-methyl-3-oxo-octanoyl-ACP  (cytosol_0)
   Genes: fig|553174.6.peg.1180 and fig|553174.6.peg.4

79. 6-methyl-3-oxo-octanoyl-ACP:NADP+ oxidoreductase (rxn05364_c0), EC 1.1.1.0
   6-methyl-3-oxo-octanoyl-ACP + NADPH + H+ -> 6-methyl-3-hydroxy-octanoyl-ACP + NADP  (cytosol_0)
   Genes: unknown gene

80. 6-methyl-3-hydroxy-octanoyl-ACP hydro-lyase (rxn05365_c0), EC 4.2.1.0
   6-methyl-3-hydroxy-octanoyl-ACP -> H2O + 6-methyl-trans-oct-2-enoyl-ACP  (cytosol_0)
   Genes: unknown gene

81. 6-methyl-trans-oct-2-enoyl-ACP:NAD+ oxidoreductase (A-specific) (rxn05434_c0), EC 1.3.1.0
   NADH + H+ + 6-methyl-trans-oct-2-enoyl-ACP -> NAD + 6-methyl-octanoyl-ACP  (cytosol_0)
   Genes: fig|553174.6.peg.1243

82. 3-Oxooctodecanoyl-ACP:malonyl-[acyl-carrier-protein] C-acyltransferase (decarboxylating) (rxn05460_c0), EC 2.3.1.0
   hexadecanoyl-acp + Malonyl-acyl-carrierprotein- -> CO2 + ACP + 3-Oxooctodecanoyl-ACP  (cytosol_0)
   Genes: fig|553174.6.peg.1180 and fig|553174.6.peg.4

83. 8-methyl-nonanoyl-ACP:malonyl-[acyl-carrier-protein] C-acyltransferase (decarboxylating) (rxn05421_c0), EC 2.3.1.0
   Malonyl-acyl-carrierprotein- + 8-methyl-nonanoyl-ACP -> CO2 + ACP + 10-methyl-3-oxo-undecanoyl-ACP  (cytosol_0)
   Genes: fig|553174.6.peg.4 and fig|553174.6.peg.1180

84. 10-methyl-undecanoyl-ACP:malonyl-[acyl-carrier-protein] C-acyltransferase (decarboxylating) (rxn05425_c0), EC 2.3.1.0
   Malonyl-acyl-carrierprotein- + 10-methyl-undecanoyl-ACP -> CO2 + ACP + 12-methyl-3-oxo-tridecanoyl-ACP  (cytosol_0)
   Genes: fig|553174.6.peg.4 and fig|553174.6.peg.1180

85. Fatty acid biosynthesis n C18 0 (rxn10954_c0)
   15 H+ + 7 Malonyl-acyl-carrierprotein- + Acetoacetyl-ACP + 16 NADPH -> 7 ACP + 8 H2O + Octadecanoyl-ACP + 16 NADP + 7 CO2  (cytosol_0)
   Genes: unknown gene

86. 5-methyl-3-oxo-hexanoyl-ACP:NADP+ oxidoreductase (rxn05385_c0), EC 1.1.1.0
   NADPH + H+ + 5-methyl-3-oxo-hexanoyl-ACP -> 5-methyl-3-hydroxy-hexanoyl-ACP + NADP  (cytosol_0)
   Genes: unknown gene

87. 5-methyl-3-hydroxy-hexanoyl-ACP hydro-lyase (rxn05386_c0), EC 4.2.1.0
   5-methyl-3-hydroxy-hexanoyl-ACP -> 5-methyl-trans-hex-2-enoyl-ACP + H2O  (cytosol_0)
   Genes: unknown gene

88. 5-methyl-trans-hex-2-enoyl-ACP:NAD+ oxidoreductase (A-specific) (rxn05439_c0), EC 1.3.1.0
   NADH + H+ + 5-methyl-trans-hex-2-enoyl-ACP -> NAD + 5-methyl-hexanoyl-ACP  (cytosol_0)
   Genes: fig|553174.6.peg.1243

89. 4-methyl-3-oxo-hexanoyl-ACP:NADP+ oxidoreductase (rxn05360_c0), EC 1.1.1.0
   H+ + NADPH + 4-methyl-3-oxo-hexanoyl-ACP -> NADP + 4-methyl-3-hydroxy-hexanoyl-ACP  (cytosol_0)
   Genes: unknown gene

90. 4-methyl-3-hydroxy-hexanoyl-ACP hydro-lyase (rxn05361_c0), EC 4.2.1.0
   4-methyl-3-hydroxy-hexanoyl-ACP -> H2O + 4-methyl-trans-hex-2-enoyl-ACP  (cytosol_0)
   Genes: unknown gene

91. 4-methyl-trans-hex-2-enoyl-ACP:NAD+ oxidoreductase (A-specific) (rxn05433_c0), EC 1.3.1.0
   NADH + H+ + 4-methyl-trans-hex-2-enoyl-ACP -> NAD + 4-methyl-hexanoyl-ACP  (cytosol_0)
   Genes: fig|553174.6.peg.1243

92. DNA replication (rxn13783_c0)
   -> DNA replication  (cytosol_0)
   Genes: fig|553174.6.peg.1800 and unknown genes and fig|553174.6.peg.420 and fig|553174.6.peg.273 and fig|553174.6.peg.962 and unknown genes and fig|553174.6.peg.1396 and fig|553174.6.peg.200 and unknown gene and fig|553174.6.peg.592 and fig|553174.6.peg.137 and unknown gene and fig|553174.6.peg.445 and unknown genes and fig|553174.6.peg.983 and unknown genes and (fig|553174.6.peg.1750 or fig|553174.6.peg.1511) and fig|553174.6.peg.657

93. aminopeptidase (rxn12637_c0), EC 3.4.13.18
   H2O + gly-asp-L <-> Glycine + L-Aspartate  (cytosol_0)
   Genes: fig|553174.6.peg.334 or fig|553174.6.peg.1764

94. Gly-Phe aminopeptidase (rxn12846_c0), EC 3.4.11.2
   H2O + Gly-Phe <-> Glycine + L-Phenylalanine  (cytosol_0)
   Genes: fig|553174.6.peg.334 or fig|553174.6.peg.1764

95. aminopeptidase (rxn12641_c0), EC 3.4.13.18
   H2O + L-alanylglycine <-> Glycine + L-Alanine  (cytosol_0)
   Genes: fig|553174.6.peg.334 or fig|553174.6.peg.1764

96. Gly-Try aminopeptidase (rxn12847_c0), EC 3.4.11.2
   H2O + Gly-Tyr <-> Glycine + L-Tyrosine  (cytosol_0)
   Genes: fig|553174.6.peg.334 or fig|553174.6.peg.1764

97. aminopeptidase (rxn12646_c0), EC 3.4.13.18
   H2O + Gly-Gln <-> Glycine + L-Glutamine  (cytosol_0)
   Genes: fig|553174.6.peg.334 or fig|553174.6.peg.1764

98. Gly-Cys aminopeptidase (rxn12844_c0), EC 3.4.11.2
   H2O + Gly-Cys <-> Glycine + L-Cysteine  (cytosol_0)
   Genes: fig|553174.6.peg.1764 or fig|553174.6.peg.334

99. methionyl aminopeptidase (rxn12634_c0)
   H2O + gly-glu-L <-> L-Glutamate + Glycine  (cytosol_0)
   Genes: fig|553174.6.peg.334 or fig|553174.6.peg.1764

100. 10-Formyltetrahydrofolate:L-glutamate ligase (ADP-forming) (rxn01210_c0), EC 6.3.2.12, 6.3.2.17
   ATP + L-Glutamate + 10-Formyltetrahydrofolate -> ADP + Phosphate + H+ + 10-Formyl-THF-L-glutamate  (cytosol_0)
   Genes: fig|553174.6.peg.2228 and fig|553174.6.peg.2228

101. methionyl aminopeptidase (rxn12640_c0)
   H2O + ala-L-glu-L <-> L-Glutamate + L-Alanine  (cytosol_0)
   Genes: fig|553174.6.peg.334 or fig|553174.6.peg.1764

102. 4-Hydroxy-L-glutamate:2-oxoglutarate aminotransferase (rxn02339_c0), EC 2.6.1.23
   2-Oxoglutarate + 4-Hydroxy-L-glutamate <-> L-Glutamate + 4-Hydroxy-2-oxoglutarate  (cytosol_0)
   Genes: fig|553174.6.peg.402

103. ATP:L-glutamate 1-phosphotransferase (rxn00181_c0), EC 2.7.2.13
   ATP + L-Glutamate + H+ <-> ADP + L-Glutamyl 1-phosphate  (cytosol_0)
   Genes: fig|553174.6.peg.1944

104. methionyl aminopeptidase (rxn12644_c0)
   H2O + ala-L-Thr-L <-> L-Alanine + L-Threonine  (cytosol_0)
   Genes: fig|553174.6.peg.1764 or fig|553174.6.peg.334

105. aminopeptidase (rxn12639_c0), EC 3.4.13.18
   H2O + Ala-Gln <-> L-Alanine + L-Glutamine  (cytosol_0)
   Genes: fig|553174.6.peg.1764 or fig|553174.6.peg.334

106. aminopeptidase (rxn12633_c0), EC 3.4.13.18
   H2O + ala-L-asp-L <-> L-Alanine + L-Aspartate  (cytosol_0)
   Genes: fig|553174.6.peg.1764 or fig|553174.6.peg.334

107. aminopeptidase (rxn12642_c0), EC 3.4.13.18
   H2O + Ala-His <-> L-Alanine + L-Histidine  (cytosol_0)
   Genes: fig|553174.6.peg.1764 or fig|553174.6.peg.334

108. methionyl aminopeptidase (rxn12636_c0)
   H2O + H+ + met-L-ala-L <-> L-Alanine + L-Methionine  (cytosol_0)
   Genes: fig|553174.6.peg.1764 or fig|553174.6.peg.334

109. aminopeptidase (rxn12635_c0), EC 3.4.13.18
   H2O + Gly-Met <-> Glycine + L-Methionine  (cytosol_0)
   Genes: fig|553174.6.peg.334 or fig|553174.6.peg.1764

110. Gly-Leu aminopeptidase (rxn12845_c0), EC 3.4.11.2
   H2O + Gly-Leu <-> Glycine + L-Leucine  (cytosol_0)
   Genes: fig|553174.6.peg.1764 or fig|553174.6.peg.334

111. Glycodeoxycholate amidohydrolase (rxn03094_c0), EC 3.5.1.24
   H2O + Glycodeoxycholate <-> Glycine + Deoxycholate  (cytosol_0)
   Genes: fig|553174.6.peg.2385

112. methionyl aminopeptidase (rxn12645_c0)
   H2O + gly-asn-L <-> Glycine + L-Asparagine  (cytosol_0)
   Genes: fig|553174.6.peg.334 or fig|553174.6.peg.1764

113. Taurodeoxycholate amidohydrolase (rxn03095_c0), EC 3.5.1.24
   H2O + Taurodeoxycholate <-> Taurine + Deoxycholate  (cytosol_0)
   Genes: fig|553174.6.peg.2385

114. O-Succinylbenzoyl-CoA 1,4-dihydroxy-2-naphthoate-lyase (rxn02898_c0), EC 4.1.3.36
   Succinylbenzoyl-CoA <-> CoA + 1-4-Dihydroxy-2-naphthoate  (cytosol_0)
   Genes: fig|553174.6.peg.1038

115. ATP:D-ribose-5-phosphate 1-phosphotransferase (rxn00771_c0), EC 2.7.1.18
   ATP + H+ + ribose-5-phosphate <-> ADP + Ribose 1,5-bisphosphate  (cytosol_0)
   Genes: fig|553174.6.peg.426

116. succinate dehyrdogenase (rxn10126_c0)
   FADH2 + Ubiquinone-8 -> FAD + H+ + Ubiquinol-8  (cytosol_0)
   Genes: fig|553174.6.peg.50 and fig|553174.6.peg.51

117. isohexadecanoyl-phosphatidate cytidylyltransferase (rxn10225_c0), EC 2.7.7.41
   CTP + 1,2-diisohexadecanoyl-sn-glycerol 3-phosphate <-> PPi + H+ + CDP-1,2-diisohexadecanoylglycerol  (cytosol_0)
   Genes: fig|553174.6.peg.1047

118. isohexadecanoyl-CDPdiacylglycerol-serine O-phosphatidyltransferase (rxn10231_c0), EC 2.7.8.8
   L-Serine + CDP-1,2-diisohexadecanoylglycerol -> CMP + 2 H+ + Diisohexadecanoylphosphatidylserine  (cytosol_0)
   Genes: fig|553174.6.peg.447

119. isohexadecanoyl-phosphatidylserine decarboxylase (rxn10237_c0), EC 4.1.1.65
   2 H+ + Diisohexadecanoylphosphatidylserine <-> CO2 + Diisohexadecanoylphosphatidylethanolamine  (cytosol_0)
   Genes: fig|553174.6.peg.446

120. Lactose galactohydrolase (rxn00816_c0), EC 3.2.1.108, 3.2.1.23
   H2O + LACT <-> D-Glucose + Galactose  (cytosol_0)
   Genes: (fig|553174.6.peg.2237 or fig|553174.6.peg.1962 or fig|553174.6.peg.1049 or fig|553174.6.peg.2159) or (fig|553174.6.peg.1049 or fig|553174.6.peg.2159 or fig|553174.6.peg.1962 or fig|553174.6.peg.2237)

121. D glucose aldose ketose isomerase (rxn00223_c0), EC 5.3.1.5
   D-Glucose <-> D-Fructose  (cytosol_0)
   Genes: fig|553174.6.peg.1032

122. ATP:D-fructose 6-phosphotransferase (rxn00547_c0), EC 2.7.1.1, 2.7.1.4
   ATP + D-Fructose <-> ADP + H+ + D-fructose-6-phosphate  (cytosol_0)
   Genes: fig|553174.6.peg.110 or fig|553174.6.peg.131

123. ITP:D-fructose-6-phosphate 1-phosphotransferase (rxn00557_c0), EC 2.7.1.11
   ITP + D-fructose-6-phosphate <-> H+ + IDP + D-fructose-1,6-bisphosphate  (cytosol_0)
   Genes: fig|553174.6.peg.1612 or fig|553174.6.peg.1613